Reactions with no subsystem in an organism or community that the file does not name (part 4 of 5)
Subsystem of model_updatedBiggDatabase (BioSystemsUM/bit-analysis), a genome-scale metabolic model of an organism or community that the file does not name. It holds 684 reactions and 402 genes.

reaction | equation | compartment | EC | gene rule | PMID
nadh c+2.0co2dam c→h c+nad c+2.0co1dam c | nadh c Nicotinamide adenine dinucleotide - reduced + 2 co2dam c Cob(II)yrinate a,c diamide => 2 co1dam c Cob(I)yrinate a,c diamide + h c H+ + nad c Nicotinamide adenine dinucleotide | cytosol | - | - | -
8.0h c+no2 c+6.0fdxrd c→2.0h2o c+nh4 c+6.0fdxox c | 8 h c H+ + 6 fdxrd c Reduced ferredoxin + no2 c Nitrite => 6 fdxox c Oxidized ferredoxin + 2 h2o c H2O H2O + nh4 c Ammonium | cytosol | - | NP_217247 | -
chor c+nh4 c→anth c+h c+h2o c+pyr c | chor c Chorismate + nh4 c Ammonium => anth c Anthranilate + h c H+ + pyr c Pyruvate + h2o c H2O H2O | cytosol | 4.1.3.27 | NP_215650 and NP_215427 | -
anth c+prpp c→ppi c+pran c | anth c Anthranilate + prpp c 5-Phospho-alpha-D-ribose 1-diphosphate => pran c N-(5-Phospho-D-ribosyl)anthranilate + ppi c Diphosphate | cytosol | 2.4.2.18 | NP_215002 | -
2mecdp c+h c+2.0fdxrd c→h2mb4p c+h2o c+2.0fdxox c | h c H+ + 2mecdp c 2-C-methyl-D-erythritol 2,4-cyclodiphosphate + 2 fdxrd c Reduced ferredoxin => 2 fdxox c Oxidized ferredoxin + h2mb4p c 1-hydroxy-2-methyl-2-(E)-butenyl 4-diphosphate + h2o c H2O H2O | cytosol | - | NP_217317 | -
h c+nadph c+pchlld c→nadp c+chlld c | h c H+ + nadph c Nicotinamide adenine dinucleotide phosphate - reduced + pchlld c Protochlorophyllide => nadp c Nicotinamide adenine dinucleotide phosphate + chlld c Chlorophyllide a | cytosol | 1.3.1.33 | YP_177894 | -
3ohdcoa c+h c+nadh c⇌3hhdcoa c+nad c | h c H+ + nadh c Nicotinamide adenine dinucleotide - reduced + 3ohdcoa c 3-Oxohexadecanoyl-CoA <=> 3hhdcoa c (S)-3-Hydroxyhexadecanoyl-CoA + nad c Nicotinamide adenine dinucleotide | cytosol | 1.1.1.211, 1.1.1.35 | NP_216026 or NP_215161 | -
3hhdcoa c⇌h2o c+hdd2coa c | 3hhdcoa c (S)-3-Hydroxyhexadecanoyl-CoA <=> h2o c H2O H2O + hdd2coa c Trans-Hexadec-2-enoyl-CoA | cytosol | 4.2.1.17, 4.2.1.74 | YP_177661 or NP_214607 or NP_214701 or YP_177941 or YP_177758 or NP_217983 or NP_218010 or NP_217736 or YP_177800 | -
nad c+e3mmal c→2obut c+co2 c+nadh c | e3mmal c D-erythro-3-Methylmalate + nad c Nicotinamide adenine dinucleotide => nadh c Nicotinamide adenine dinucleotide - reduced + co2 c CO2 CO2 + 2obut c 2-Oxobutanoate | cytosol | - | NP_217139 | -
2obut c+coa c+nad c→co2 c+nadh c+ppcoa c | 2obut c 2-Oxobutanoate + nad c Nicotinamide adenine dinucleotide + coa c Coenzyme A => nadh c Nicotinamide adenine dinucleotide - reduced + co2 c CO2 CO2 + ppcoa c Propanoyl-CoA | cytosol | - | (NP_216805 and NP_217265 and NP_214648 and NP_214563 and NP_216830 and NP_215383 and NP_216337) or (NP_216805 and NP_217265 and NP_214648 and NP_214563 and NP_216830 and NP_217324 and NP_215383 and NP_216337) | -
4per c+nad c⇌h c+nadh c+ohpb c | nad c Nicotinamide adenine dinucleotide + 4per c 4-Phospho-D-erythronate <=> h c H+ + nadh c Nicotinamide adenine dinucleotide - reduced + ohpb c 2-Oxo-3-hydroxy-4-phosphobutanoate | cytosol | 1.1.1.290 | NP_215010 | -
h c+sbzcoa c→14dhncoa c+h2o c | sbzcoa c O-Succinylbenzoyl-CoA + h c H+ => h2o c H2O H2O + 14dhncoa c 1,4-dihydroxy-2-napthoyl-CoA | cytosol | - | NP_214607 or NP_216115 | -
air c+2.0h c→4ahmmp c+gcald c+pi c | 2 h c H+ + air c 5-amino-1-(5-phospho-D-ribosyl)imidazole => pi c Phosphate + 4ahmmp c 4-Amino-5-hydroxymethyl-2-methylpyrimidine + gcald c Glycolaldehyde | cytosol | - | NP_214519 | -
accoa c+h c+malACP c→actACP c+co2 c+coa c | accoa c Acetyl-CoA + h c H+ + malACP c Malonyl-[acyl-carrier protein] => actACP c Acetoacetyl-ACP + co2 c CO2 CO2 + coa c Coenzyme A | cytosol | 2.3.1.180 | NP_216382 or NP_216329 or NP_217588 or NP_214926 | -
accoa c+hom L c⇌coa c+achms c | accoa c Acetyl-CoA + hom L c L-Homoserine <=> achms c O Acetyl L homoserine C6H11NO4 + coa c Coenzyme A | cytosol | 2.3.1.31 | NP_216647 | -
h2s c+achms c→ac c+h c+hcys L c | achms c O Acetyl L homoserine C6H11NO4 + h2s c Hydrogen sulfide => ac c Acetate + h c H+ + hcys L c L-Homocysteine | cytosol | 2.5.1.49 | NP_217866 or NP_217910 or NP_218225 | -
h c+pre8 c→hgbyr c | h c H+ + pre8 c Precorrin 8 => hgbyr c Hydrogenobyrinate | cytosol | 5.4.99.61 | NP_215624 | -
2.0atp c+2.0gln L c+2.0h2o c+hgbyr c→2.0adp c+2.0glu L c+2.0h c+2.0pi c+hgbam c | hgbyr c Hydrogenobyrinate + 2 atp c ATP C10H12N5O13P3 + 2 h2o c H2O H2O + 2 gln L c L-Glutamine => 2 pi c Phosphate + 2 adp c ADP C10H12N5O10P2 + 2 h c H+ + 2 glu L c L-Glutamate + hgbam c Hydrogenobyrinate a,c diamide | cytosol | - | NP_215519 | -
adp c+h c+pep c→atp c+pyr c | adp c ADP C10H12N5O10P2 + h c H+ + pep c Phosphoenolpyruvate => pyr c Pyruvate + atp c ATP C10H12N5O13P3 | cytosol | 2.7.1.40 | NP_216237 | -
atp c+hco3 c+pyr c→adp c+h c+oaa c+pi c | pyr c Pyruvate + atp c ATP C10H12N5O13P3 + hco3 c Bicarbonate => pi c Phosphate + adp c ADP C10H12N5O10P2 + h c H+ + oaa c Oxaloacetate | cytosol | 6.4.1.1 | NP_215332 | -
h c+nadph c+t3c7mrseACP c→nadp c+tdeACP c | h c H+ + nadph c Nicotinamide adenine dinucleotide phosphate - reduced + t3c7mrseACP c Trans-3-cis-7-myristoleoyl-[acyl-carrier protein] => nadp c Nicotinamide adenine dinucleotide phosphate + tdeACP c Cis-tetradec-7-enoyl-[acyl-carrier protein] (n-C14:1) | cytosol | 1.3.1.10 | YP_177674 | -
h c+nadph c+tdec2eACP c→dcaACP c+nadp c | tdec2eACP c Trans-Dec-2-enoyl-[acyl-carrier protein] + h c H+ + nadph c Nicotinamide adenine dinucleotide phosphate - reduced => nadp c Nicotinamide adenine dinucleotide phosphate + dcaACP c Decanoyl-ACP (n-C10:0ACP) | cytosol | 2.3.1.86 | YP_177674 | -
air c+co2 c⇌5aizc c+h c | co2 c CO2 CO2 + air c 5-amino-1-(5-phospho-D-ribosyl)imidazole <=> h c H+ + 5aizc c 5-amino-1-(5-phospho-D-ribosyl)imidazole-4-carboxylate | cytosol | 4.1.1.21 | NP_214949 | -
atp c+g1p c+h c→adpglc c+ppi c | h c H+ + g1p c D-Glucose 1-phosphate + atp c ATP C10H12N5O13P3 => ppi c Diphosphate + adpglc c ADPglucose C16H23N5O15P2 | cytosol | 2.7.7.27 | NP_217316 | -
14glucan c+adpglc c→adp c+glycogen c+h c | 14glucan c 1,4-alpha-D-glucan + adpglc c ADPglucose C16H23N5O15P2 => adp c ADP C10H12N5O10P2 + h c H+ + glycogen c Glycogen C6H10O5 | cytosol | - | NP_216770 or NP_216954 | -
glycogen c→bglycogen c | glycogen c Glycogen C6H10O5 => bglycogen c Branching glycogen | cytosol | 2.4.1.18 | NP_216954 | -
e4p c+h2o c+nad c⇌4per c+2.0h c+nadh c | nad c Nicotinamide adenine dinucleotide + h2o c H2O H2O + e4p c D-Erythrose 4-phosphate <=> 2 h c H+ + nadh c Nicotinamide adenine dinucleotide - reduced + 4per c 4-Phospho-D-erythronate | cytosol | 1.2.1.72 | NP_214950 | -
2.0h c+nadh c+1p3h5c c→nad c+4hpro LT c | 2 h c H+ + nadh c Nicotinamide adenine dinucleotide - reduced + 1p3h5c c L 1 Pyrroline 3 hydroxy 5 carboxylate C5H6NO3 => 4hpro LT c Trans 4 Hydroxy L proline C5H9NO3 + nad c Nicotinamide adenine dinucleotide | cytosol | 1.5.1.2, 1.5.1.12 | NP_216128 | -
nad c+dhlam c→h c+nadh c+lpam c | dhlam_c_Dihydrolipoamide C8H17NOS2 + nad c Nicotinamide adenine dinucleotide => h c H+ + nadh c Nicotinamide adenine dinucleotide - reduced + lpam_c_Lipoamide C8H15NOS2 | cytosol | 1.8.1.4 | NP_214563 or NP_216830 or NP_217324 or NP_215383 or NP_216337 | -
gthrd c+lald D c+nad c⇌h c+lgt S c+nadh c | nad c Nicotinamide adenine dinucleotide + lald D c D-Lactaldehyde + gthrd c Reduced glutathione <=> h c H+ + nadh c Nicotinamide adenine dinucleotide - reduced + lgt S c (R)-S-Lactoylglutathione | cytosol | - | NP_218242 or NP_214773 or NP_214645 or NP_216900 | -
h c+h2o c+25dhpp c→5apru c+nh4 c | h c H+ + 25dhpp c 2 5 Diamino 6 hydroxy 4 5 phosphoribosylamino pyrimidine C9H14N5O8P + h2o c H2O H2O => 5apru c 5-Amino-6-(5'-phosphoribosylamino)uracil + nh4 c Ammonium | cytosol | - | YP_177990 | -
h c+pphn c→co2 c+h2o c+phpyr c | h c H+ + pphn c Prephenate => phpyr c Phenylpyruvate + co2 c CO2 CO2 + h2o c H2O H2O | cytosol | 4.2.1.91, 4.2.1.51 | NP_216259 | -
1pyr5c c+2.0h c+nadh c→nad c+pro L c | 2 h c H+ + nadh c Nicotinamide adenine dinucleotide - reduced + 1pyr5c c 1-Pyrroline-5-carboxylate => pro L c L-Proline + nad c Nicotinamide adenine dinucleotide | cytosol | 1.5.1.2, 1.5.99.8 | NP_216128 | -
ala L c+h2o c+nad c→h c+nadh c+nh4 c+pyr c | nad c Nicotinamide adenine dinucleotide + ala L c L-Alanine + h2o c H2O H2O => h c H+ + nadh c Nicotinamide adenine dinucleotide - reduced + pyr c Pyruvate + nh4 c Ammonium | cytosol | 1.4.1.1 | NP_217980 | -
h c+nadh c+q8 c→nad c+q8h2 c | h c H+ + nadh c Nicotinamide adenine dinucleotide - reduced + q8 c Ubiquinone-8 => nad c Nicotinamide adenine dinucleotide + q8h2 c Ubiquinol-8 | cytosol | - | NP_215950 or NP_217190 | -
h2o c+histd c+2.0nad c→3.0h c+his L c+2.0nadh c | histd c L-Histidinol + 2 nad c Nicotinamide adenine dinucleotide + h2o c H2O H2O => 3 h c H+ + 2 nadh c Nicotinamide adenine dinucleotide - reduced + his L c L-Histidine | cytosol | 1.1.1.23 | YP_177835 | -
h c+nadph c+toct2eACP c→nadp c+ocACP c | h c H+ + nadph c Nicotinamide adenine dinucleotide phosphate - reduced + toct2eACP c Trans-Oct-2-enoyl-[acyl-carrier protein] => ocACP c Octanoyl-ACP (n-C8:0ACP) + nadp c Nicotinamide adenine dinucleotide phosphate | cytosol | 2.3.1.86 | YP_177674 | -
atp c+his L c+trnahis c→amp c+histrna c+ppi c | his L c L-Histidine + trnahis c TRNA(His) + atp c ATP C10H12N5O13P3 => amp c AMP C10H12N5O7P + ppi c Diphosphate + histrna c L-Histidyl-tRNA(His) | cytosol | 6.1.1.21 | NP_218360 | -
h2o c+nad c+id3acald c→2.0h c+nadh c+ind3ac c | id3acald c Indole 3 acetaldehyde C10H9NO + nad c Nicotinamide adenine dinucleotide + h2o c H2O H2O => 2 h c H+ + nadh c Nicotinamide adenine dinucleotide - reduced + ind3ac c Indole 3 acetate C10H8NO2 | cytosol | 1.2.1.3 | YP_177979 or NP_217554 or NP_218275 or NP_217896 or YP_177667 | -
nad c+3hmp c→h c+nadh c+mmtsa c | 3hmp c 3-Hydroxy-2-methylpropanoate + nad c Nicotinamide adenine dinucleotide => h c H+ + nadh c Nicotinamide adenine dinucleotide - reduced + mmtsa c (S)-Methylmalonate semialdehyde | cytosol | 1.1.1.35 | NP_217788 | -
3pg c+nad c→3php c+h c+nadh c | nad c Nicotinamide adenine dinucleotide + 3pg c 3-Phospho-D-glycerate => h c H+ + nadh c Nicotinamide adenine dinucleotide - reduced + 3php c 3-Phosphohydroxypyruvate | cytosol | 1.1.1.95 | NP_215010 | -
nad c+r3mmal c→2obut c+co2 c+nadh c | r3mmal c D-erythro-3-Methylmalate + nad c Nicotinamide adenine dinucleotide => nadh c Nicotinamide adenine dinucleotide - reduced + co2 c CO2 CO2 + 2obut c 2-Oxobutanoate | cytosol | - | NP_217139 | -
2obut c+2hetdp c→2ahbut c+h c+thmpp c | 2obut c 2-Oxobutanoate + 2hetdp_c_2-(alpha-Hydroxyethyl)thiamine diphosphate => h c H+ + thmpp c Thiamine diphosphate + 2ahbut c (S)-2-Aceto-2-hydroxybutanoate | cytosol | - | NP_215011 and NP_217017 and YP_177814 and NP_217740 and YP_177994 | -
nad c+dhlplarg c→h c+nadh c+lplarg c | nad c Nicotinamide adenine dinucleotide + dhlplarg c Dihydrolipoyl carrier protein LarG => h c H+ + nadh c Nicotinamide adenine dinucleotide - reduced + lplarg c Lipoyl carrier protein LarG | cytosol | - | (NP_214563 and NP_216830 and YP_007411507 and NP_215383 and NP_216337) or (NP_214563 and NP_216830 and YP_007411507 and NP_217324 and NP_215383 and NP_216337) | -
4abutn c+h2o c+nad c→4abut c+2.0h c+nadh c | nad c Nicotinamide adenine dinucleotide + 4abutn c 4-Aminobutanal + h2o c H2O H2O => 4abut c 4-Aminobutanoate + 2 h c H+ + nadh c Nicotinamide adenine dinucleotide - reduced | cytosol | 1.2.1.3, 1.2.1.19 | YP_177979 or NP_217554 or NP_218275 or NP_217896 or YP_177667 | -
h2o c+2.0nad c+udpg c→3.0h c+2.0nadh c+udpglcur c | 2 nad c Nicotinamide adenine dinucleotide + udpg c UDPglucose + h2o c H2O H2O => 3 h c H+ + 2 nadh c Nicotinamide adenine dinucleotide - reduced + udpglcur c UDP-D-glucuronate | cytosol | 1.1.1.22 | NP_216102 | -
atp c+pro L c+trnapro c→amp c+ppi c+protrna c | trnapro c TRNA(Pro) + pro L c L-Proline + atp c ATP C10H12N5O13P3 => amp c AMP C10H12N5O7P + protrna c L-Prolyl-tRNA(Pro) + ppi c Diphosphate | cytosol | 6.1.1.15 | NP_216909 | -
atp c+oaa c→adp c+co2 c+pep c | oaa c Oxaloacetate + atp c ATP C10H12N5O13P3 => adp c ADP C10H12N5O10P2 + co2 c CO2 CO2 + pep c Phosphoenolpyruvate | cytosol | 4.1.1.49 | NP_216965 | -
2pg c⇌h2o c+pep c | 2pg c D-Glycerate 2-phosphate <=> pep c Phosphoenolpyruvate + h2o c H2O H2O | cytosol | 4.2.1.11 | NP_215056 | -
pep c+uacgam c→pi c+uaccg c | uacgam c UDP-N-acetyl-D-glucosamine + pep c Phosphoenolpyruvate => pi c Phosphate + uaccg c UDP-N-acetyl-3-O-(1-carboxyvinyl)-D-glucosamine | cytosol | 2.5.1.7 | NP_214611 | -
gtp c+oaa c→co2 c+gdp c+pep c | oaa c Oxaloacetate + gtp c GTP C10H12N5O14P3 => gdp c GDP C10H12N5O11P2 + co2 c CO2 CO2 + pep c Phosphoenolpyruvate | cytosol | 4.1.1.32 | NP_216965 | -
atp c+cobalt2 c+h2o c+hgbam c→adp c+2.0h c+pi c+co2dam c | hgbam c Hydrogenobyrinate a,c diamide + cobalt2 c Co2+ + atp c ATP C10H12N5O13P3 + h2o c H2O H2O => pi c Phosphate + adp c ADP C10H12N5O10P2 + 2 h c H+ + co2dam c Cob(II)yrinate a,c diamide | cytosol | 6.6.1.2 | NP_214982 | -
ahcys c+h2o c⇌adn c+hcys L c | ahcys c S-Adenosyl-L-homocysteine + h2o c H2O H2O <=> hcys L c L-Homocysteine + adn c Adenosine | cytosol | 3.3.1.1 | NP_215999 | -
adn c+atp c→adp c+amp c+h c | adn c Adenosine + atp c ATP C10H12N5O13P3 => amp c AMP C10H12N5O7P + adp c ADP C10H12N5O10P2 + h c H+ | cytosol | 2.7.1.20, 2.7.1.74 | - | -
accoa c+tdcoa c⇌3ohdcoa c+coa c | accoa c Acetyl-CoA + tdcoa c Tetradecanoyl-CoA (n-C14:0CoA) <=> 3ohdcoa c 3-Oxohexadecanoyl-CoA + coa c Coenzyme A | cytosol | 2.3.1.9, 2.3.1.155, 2.3.1.16 | NP_215200 or NP_216736 or NP_218141 or YP_177985 or NP_214930 or NP_215087 | -
accoa c+ser L c⇌acser c+coa c | accoa c Acetyl-CoA + ser L c L-Serine <=> acser c O-Acetyl-L-serine + coa c Coenzyme A | cytosol | 2.3.1.30 | NP_216680 | -
acser c+h2s c→ac c+cys L c+h c | acser c O-Acetyl-L-serine + h2s c Hydrogen sulfide => ac c Acetate + h c H+ + cys L c L-Cysteine | cytosol | 2.5.1.65, 2.5.1.47 | NP_218272 or NP_215697 | -
cys L c+iscs c→ala L c+iscssh c | iscs c IscS sulfur acceptor protein + cys L c L-Cysteine => iscssh c IscS with bound sulfur + ala L c L-Alanine | cytosol | - | NP_217024 | -
atp c+cys L c+trnacys c→amp c+cystrna c+ppi c | trnacys c TRNA(Cys) + atp c ATP C10H12N5O13P3 + cys L c L-Cysteine => amp c AMP C10H12N5O7P + cystrna c L-Cysteinyl-tRNA(Cys) + ppi c Diphosphate | cytosol | 6.1.1.15, 6.1.1.16 | NP_214991 | -
4ppan c+atp c+cys L c→4ppcys c+amp c+h c+ppi c | 4ppan c D-4'-Phosphopantothenate + atp c ATP C10H12N5O13P3 + cys L c L-Cysteine => amp c AMP C10H12N5O7P + h c H+ + ppi c Diphosphate + 4ppcys c N-((R)-4-Phosphopantothenoyl)-L-cysteine | cytosol | 6.3.2.5 | NP_217944 | -
cys L c+enz c→ala L c+enz S c | enz_c_Cysteine enzyme + cys L c L-Cysteine => enz_S_c_Sulfocysteine enzyme + ala L c L-Alanine | cytosol | - | NP_217024 or NP_217988 | -
2.0atp c+gln L c+h2o c+hco3 c→2.0adp c+cbp c+glu L c+2.0h c+pi c | 2 atp c ATP C10H12N5O13P3 + h2o c H2O H2O + hco3 c Bicarbonate + gln L c L-Glutamine => pi c Phosphate + 2 adp c ADP C10H12N5O10P2 + 2 h c H+ + glu L c L-Glutamate + cbp c Carbamoyl phosphate | cytosol | 6.3.5.5 | NP_215970 and NP_217399 | -
asp L c+cbp c→cbasp c+h c+pi c | asp L c L-Aspartate + cbp c Carbamoyl phosphate => pi c Phosphate + h c H+ + cbasp c N-Carbamoyl-L-aspartate | cytosol | 2.1.3.2 | NP_216477 or (NP_218175 and NP_216477) | -
chor c+gln L c→anth c+glu L c+h c+pyr c | chor c Chorismate + gln L c L-Glutamine => anth c Anthranilate + h c H+ + glu L c L-Glutamate + pyr c Pyruvate | cytosol | 4.1.3.27 | NP_215650 and NP_215427 | -
asp L c+atp c+gln L c+h2o c→amp c+asn L c+glu L c+h c+ppi c | asp L c L-Aspartate + atp c ATP C10H12N5O13P3 + h2o c H2O H2O + gln L c L-Glutamine => amp c AMP C10H12N5O7P + h c H+ + glu L c L-Glutamate + asn L c L-Asparagine + ppi c Diphosphate | cytosol | 6.3.5.4 | YP_177930 | -
gln L c+prlp c→aicar c+eig3p c+glu L c+h c | prlp c 5-[(5-phospho-1-deoxyribulos-1-ylamino)methylideneamino]-1-(5-phosphoribosyl)imidazole-4-carboxamide + gln L c L-Glutamine => aicar c 5-Amino-1-(5-Phospho-D-ribosyl)imidazole-4-carboxamide + h c H+ + glu L c L-Glutamate + eig3p c D-erythro-1-(Imidazol-4-yl)glycerol 3-phosphate | cytosol | - | NP_216882 or (NP_217263 and NP_216882) | -
eig3p c→h2o c+imacp c | eig3p c D-erythro-1-(Imidazol-4-yl)glycerol 3-phosphate => imacp c 3-(Imidazol-4-yl)-2-oxopropyl phosphate + h2o c H2O H2O | cytosol | 4.2.1.19 | NP_214596 | -
atp c+gln L c+h2o c+xmp c→amp c+glu L c+gmp c+2.0h c+ppi c | atp c ATP C10H12N5O13P3 + h2o c H2O H2O + xmp c Xanthosine 5'-phosphate + gln L c L-Glutamine => amp c AMP C10H12N5O7P + 2 h c H+ + gmp c GMP C10H12N5O8P + glu L c L-Glutamate + ppi c Diphosphate | cytosol | 6.3.5.2 | NP_215351 | -
atp c+gln L c+h2o c+utp c→adp c+ctp c+glu L c+2.0h c+pi c | utp c UTP C9H11N2O15P3 + atp c ATP C10H12N5O13P3 + h2o c H2O H2O + gln L c L-Glutamine => pi c Phosphate + adp c ADP C10H12N5O10P2 + 2 h c H+ + glu L c L-Glutamate + ctp c CTP C9H12N3O14P3 | cytosol | 6.3.4.2 | NP_214698 | -
h2o c+hisp c→histd c+pi c | hisp c L-Histidinol phosphate + h2o c H2O H2O => pi c Phosphate + histd c L-Histidinol | cytosol | 3.1.3.15 | - | -
atp c+h2o c+met L c→amet c+pi c+ppi c | met L c L-Methionine + atp c ATP C10H12N5O13P3 + h2o c H2O H2O => pi c Phosphate + ppi c Diphosphate + amet c S-Adenosyl-L-methionine | cytosol | 2.5.1.6 | YP_177750 | -
2fe2s c+amet c+dtbt c→2fe1s c+btn c+dad 5 c+h c+met L c | 2fe2s c [2Fe-2S] iron-sulfur cluster + dtbt c Dethiobiotin + amet c S-Adenosyl-L-methionine => h c H+ + btn c Biotin + met L c L-Methionine + 2fe1s c [2Fe-1S] desulfurated iron-sulfur cluster + dad 5 c 5'-Deoxyadenosine | cytosol | - | YP_177692 | -
atp c+met L c+trnamet c→amp c+mettrna c+ppi c | met L c L-Methionine + atp c ATP C10H12N5O13P3 + trnamet c TRNA(Met) => amp c AMP C10H12N5O7P + ppi c Diphosphate + mettrna c L-Methionyl-tRNA (Met) | cytosol | 6.1.1.10 | NP_218359 | -
10fthf c+mettrna c→fmettrna c+h c+thf c | mettrna c L-Methionyl-tRNA (Met) + 10fthf c 10-Formyltetrahydrofolate => h c H+ + thf c 5,6,7,8-Tetrahydrofolate + fmettrna c N-Formylmethionyl-tRNA | cytosol | 2.1.2.9 | NP_216094 | -
amet c+dtbt c+s c→btn c+dad 5 c+h c+met L c | dtbt c Dethiobiotin + amet c S-Adenosyl-L-methionine + s c Sulfur => h c H+ + btn c Biotin + met L c L-Methionine + dad 5 c 5'-Deoxyadenosine | cytosol | 2.8.1.6 | YP_177692 | -
2.0amet c+pre6b c→2.0ahcys c+co2 c+3.0h c+pre8 c | pre6b c Precorrin 6B + 2 amet c S-Adenosyl-L-methionine => 2 ahcys c S-Adenosyl-L-homocysteine + 3 h c H+ + co2 c CO2 CO2 + pre8 c Precorrin 8 | cytosol | - | NP_217405 | -
amet c+pre4 c→ahcys c+h c+pre5 c | pre4 c Precorrin 4 + amet c S-Adenosyl-L-methionine => ahcys c S-Adenosyl-L-homocysteine + h c H+ + pre5 c Precorrin 5 | cytosol | 2.1.1.133 | NP_215997 | -
air c+amet c→dad 5 c+for c+h c+met L c+co c+4a2mpmpmd c | air c 5-amino-1-(5-phospho-D-ribosyl)imidazole + amet c S-Adenosyl-L-methionine => co c Carbon monoxide + for c Formate + 4a2mpmpmd c 4-Amino-2-methyl-5-phosphomethylpyrimidine + h c H+ + met L c L-Methionine + dad 5 c 5'-Deoxyadenosine | cytosol | - | NP_214519 | -
atp c+4a2mpmpmd c→2mahmp c+adp c+h c | 4a2mpmpmd c 4-Amino-2-methyl-5-phosphomethylpyrimidine + atp c ATP C10H12N5O13P3 => adp c ADP C10H12N5O10P2 + h c H+ + 2mahmp c 2-Methyl-4-amino-5-hydroxymethylpyrimidine diphosphate | cytosol | - | - | -
2dmmql8 c+amet c→ahcys c+h c+mql8 c | 2dmmql8 c 2-Demethylmenaquinol 8 + amet c S-Adenosyl-L-methionine => ahcys c S-Adenosyl-L-homocysteine + mql8 c Menaquinol 8 + h c H+ | cytosol | 2.1.1.163 | NP_216920 | -
2.0amet c+cpppg3 c→2.0co2 c+2.0dad 5 c+2.0met L c+pppg9 c | cpppg3 c Coproporphyrinogen III + 2 amet c S-Adenosyl-L-methionine => 2 co2 c CO2 CO2 + 2 met L c L-Methionine + 2 dad 5 c 5'-Deoxyadenosine + pppg9 c Protoporphyrinogen IX | cytosol | 1.3.98.3, 1.3.99.22 | NP_216703 | -
amet c+nadph c+tyr L c→4crsol c+dad 5 c+dhgly c+h c+met L c+nadp c | tyr L c L-Tyrosine + nadph c Nicotinamide adenine dinucleotide phosphate - reduced + amet c S-Adenosyl-L-methionine => h c H+ + nadp c Nicotinamide adenine dinucleotide phosphate + dhgly c Dehydroglycine + met L c L-Methionine + 4crsol c P-Cresol + dad 5 c 5'-Deoxyadenosine | cytosol | 4.1.99.19 | NP_218423 | -
amet c+copre4 c→ahcys c+h c+copre5 c | amet c S-Adenosyl-L-methionine + copre4 c Cobalt-precorrin 4 => ahcys c S-Adenosyl-L-homocysteine + h c H+ + copre5 c Cobalt-precorrin 5 | cytosol | 2.1.1.133 | NP_215997 | -
2.0amet c+nadph c+5hbzid c→2.0ahcys c+dmbzid c+h c+h2o c+nadp c | nadph c Nicotinamide adenine dinucleotide phosphate - reduced + 5hbzid c 5-hydroxybenzimidazole + 2 amet c S-Adenosyl-L-methionine => 2 ahcys c S-Adenosyl-L-homocysteine + h c H+ + nadp c Nicotinamide adenine dinucleotide phosphate + h2o c H2O H2O + dmbzid c 5,6-Dimethylbenzimidazole | cytosol | - | - | -
atp c+f6p c→adp c+fdp c+h c | atp c ATP C10H12N5O13P3 + f6p c D-Fructose 6-phosphate => adp c ADP C10H12N5O10P2 + h c H+ + fdp c D-Fructose 1,6-bisphosphate | cytosol | 2.7.1.11 | NP_215315 | -
fdp c+h2o c→f6p c+pi c | fdp c D-Fructose 1,6-bisphosphate + h2o c H2O H2O => pi c Phosphate + f6p c D-Fructose 6-phosphate | cytosol | 3.1.3.11 | NP_214597 | -
e4p c+xu5p D c⇌f6p c+g3p c | xu5p D c D-Xylulose 5-phosphate + e4p c D-Erythrose 4-phosphate <=> g3p c Glyceraldehyde 3-phosphate + f6p c D-Fructose 6-phosphate | cytosol | 2.2.1.1 | NP_215129 | -
g6p c→mi1p D c | g6p c D-Glucose 6-phosphate => mi1p D c 1D-myo-Inositol 1-phosphate | cytosol | 5.5.1.4 | NP_215011 or NP_217017 or YP_177814 or YP_177994 | -
gal1p c+udpg c⇌g1p c+udpgal c | udpg c UDPglucose + gal1p c Alpha-D-Galactose 1-phosphate <=> g1p c D-Glucose 1-phosphate + udpgal c UDPgalactose | cytosol | 2.7.7.12 | - | -
chor c+nh3 c→anth c+h2o c+pyr c | chor c Chorismate + nh3 c Ammonia => anth c Anthranilate + pyr c Pyruvate + h2o c H2O H2O | cytosol | - | NP_215650 and NP_215427 | -
atp c+udp c⇌adp c+utp c | udp c UDP C9H11N2O12P2 + atp c ATP C10H12N5O13P3 <=> utp c UTP C9H11N2O15P3 + adp c ADP C10H12N5O10P2 | cytosol | 2.7.4.6 | NP_215477 | -
3mob c+h2o c+mlthf c→2dhp c+thf c | 3mob c 3-Methyl-2-oxobutanoate + mlthf c 5,10-Methylenetetrahydrofolate + h2o c H2O H2O => thf c 5,6,7,8-Tetrahydrofolate + 2dhp c 2-Dehydropantoate | cytosol | 2.1.2.11 | YP_009030041 | -
alaala c+atp c+fdxrd c+uGgl c→adp c+pi c+uGgla c+fdxo 2 2 c | alaala c D-Alanyl-D-alanine + fdxrd c Reduced ferredoxin + atp c ATP C10H12N5O13P3 + uGgl c UDP-N-acetylmuramoyl-L-alanyl-gamma-D-glutamyl-L-lysine => pi c Phosphate + adp c ADP C10H12N5O10P2 + uGgla c UDP-N-acetylmuramoyl-L-alanyl-gamma-D-glutamyl-L-lysyl-D-alanyl-D-alanine + fdxo 2 2 c Oxidized ferredoxin | cytosol | - | NP_216674 | -
alaala c+h2o c→2.0ala D c | alaala c D-Alanyl-D-alanine + h2o c H2O H2O => 2 ala D c D-Alanine | cytosol | 3.4.13.22 | - | -
gdpddman c→gdpofuc c | gdpddman c GDP-4-dehydro-6-deoxy-D-mannose => gdpofuc c GDP-4-oxo-L-fucose | cytosol | - | YP_177870 | -
asp L c+fum c→h c+iasp c+succ c | fum c Fumarate + asp L c L-Aspartate => h c H+ + succ c Succinate + iasp c Iminoaspartate | cytosol | - | NP_217238 or NP_217592 or NP_216767 or NP_217694 | -
dhap c+iasp c→2.0h2o c+pi c+quln c | iasp c Iminoaspartate + dhap c Dihydroxyacetone phosphate => pi c Phosphate + 2 h2o c H2O H2O + quln c Quinolinate | cytosol | 2.5.1.72 | NP_216566 | -
fum c+h2o c⇌mal L c | fum c Fumarate + h2o c H2O H2O <=> mal L c L-Malate | cytosol | 4.2.1.2 | NP_218435 | -
dtdpglu c→h2o c+46dd4odtdpglc c | dtdpglu c DTDPglucose => 46dd4odtdpglc c DTDP-4-oxo-6-deoxy-D-glucose + h2o c H2O H2O | cytosol | - | NP_216520 or NP_217223 or NP_215054 | -
46dd4odtdpglc c→dtdprham c | 46dd4odtdpglc c DTDP-4-oxo-6-deoxy-D-glucose => dtdprham c DTDP-4-dehydro-beta-L-rhamnose | cytosol | - | YP_177887 | -
nadph c+selcys c→ala L c+nadp c+seln c | nadph c Nicotinamide adenine dinucleotide phosphate - reduced + selcys c Selenocysteine => nadp c Nicotinamide adenine dinucleotide phosphate + seln c Selenide + ala L c L-Alanine | cytosol | - | NP_217988 | -
nadph c+fol c→dhf c+nadp c | nadph c Nicotinamide adenine dinucleotide phosphate - reduced + fol c Folate => nadp c Nicotinamide adenine dinucleotide phosphate + dhf c 7,8-Dihydrofolate | cytosol | 1.5.1.3 | NP_216383 | -
gdp c+trdrd c→dgdp c+h2o c+trdox c | gdp c GDP C10H12N5O11P2 + trdrd c Reduced thioredoxin => trdox c Oxidized thioredoxin + dgdp c DGDP C10H12N5O10P2 + h2o c H2O H2O | cytosol | 1.17.4.1 | YP_177833 | -
atp c+dgmp c⇌adp c+dgdp c | dgmp c DGMP C10H12N5O7P + atp c ATP C10H12N5O13P3 <=> adp c ADP C10H12N5O10P2 + dgdp c DGDP C10H12N5O10P2 | cytosol | 2.7.4.8, 2.7.4.12, 2.7.4.13 | YP_009030038 | -
atp c+dgdp c⇌adp c+dgtp c | dgdp c DGDP C10H12N5O10P2 + atp c ATP C10H12N5O13P3 <=> adp c ADP C10H12N5O10P2 + dgtp c DGTP C10H12N5O13P3 | cytosol | 2.7.4.6 | NP_215477 | -
trdrd c+udp c→dudp c+h2o c+trdox c | udp c UDP C9H11N2O12P2 + trdrd c Reduced thioredoxin => dudp c DUDP C9H11N2O11P2 + trdox c Oxidized thioredoxin + h2o c H2O H2O | cytosol | 1.17.4.1 | YP_177833 | -
atp c+dudp c⇌adp c+dutp c | dudp c DUDP C9H11N2O11P2 + atp c ATP C10H12N5O13P3 <=> adp c ADP C10H12N5O10P2 + dutp c DUTP C9H11N2O14P3 | cytosol | 2.7.4.6 | NP_215477 | -
metsox S L c+trdrd c→h2o c+met L c+trdox c | trdrd c Reduced thioredoxin + metsox S L c L-Methionine Sulfoxide => met L c L-Methionine + trdox c Oxidized thioredoxin + h2o c H2O H2O | cytosol | 1.8.4.13, 1.8.4.14 | NP_216921 | -
adp c+trdrd c→dadp c+h2o c+trdox c | adp c ADP C10H12N5O10P2 + trdrd c Reduced thioredoxin => trdox c Oxidized thioredoxin + dadp c DADP C10H12N5O9P2 + h2o c H2O H2O | cytosol | 1.17.4.1 | YP_177833 | -
atp c+dadp c⇌adp c+datp c | dadp c DADP C10H12N5O9P2 + atp c ATP C10H12N5O13P3 <=> adp c ADP C10H12N5O10P2 + datp c DATP C10H12N5O12P3 | cytosol | 2.7.4.6 | NP_215477 | -
atp c+damp c⇌adp c+dadp c | damp c DAMP C10H12N5O6P + atp c ATP C10H12N5O13P3 <=> adp c ADP C10H12N5O10P2 + dadp c DADP C10H12N5O9P2 | cytosol | 2.7.4.3, 2.7.4.11, 2.7.4.13 | NP_216374 | -
appl c+atp c+adcobhex c→adocbi c+adp c+h c+pi c | adcobhex c Adenosyl-cobyric acid + appl c 1-Aminopropan-2-ol + atp c ATP C10H12N5O13P3 => pi c Phosphate + adp c ADP C10H12N5O10P2 + h c H+ + adocbi c Adenosyl cobinamide | cytosol | 6.3.1.10 | NP_216987 | -
dxyl5p c+thissh c+imgly c→h c+2.0h2o c+this c+2c4mthzep c | thissh c Thiamine biosynthesis intermediate 5 + dxyl5p c 1-deoxy-D-xylulose 5-phosphate + imgly c Iminoglycine => h c H+ + this c Thiamine biosynthesis intermediate 1 + 2c4mthzep c 2-[(2R,5Z)-2-Carboxy-4-methylthiazol-5(2H)-ylidene]ethyl phosphate + 2 h2o c H2O H2O | cytosol | - | NP_218423 | -
s7p c→gmhep7p c | s7p c Sedoheptulose 7-phosphate => gmhep7p c D-Glycero-D-manno-heptose 7-phosphate | cytosol | 5.3.1.28 | NP_216391 | -
atp c+s7p c→adp c+h c+s17bp c | s7p c Sedoheptulose 7-phosphate + atp c ATP C10H12N5O13P3 => adp c ADP C10H12N5O10P2 + h c H+ + s17bp c Sedoheptulose 1,7-bisphosphate | cytosol | 2.7.1.11 | NP_215315 | -
h2o c+s17bp c→pi c+s7p c | s17bp c Sedoheptulose 1,7-bisphosphate + h2o c H2O H2O => pi c Phosphate + s7p c Sedoheptulose 7-phosphate | cytosol | 3.1.3.11, 3.1.3.37 | NP_214597 | -
indole c+ser L c→h2o c+trp L c | indole c Indole + ser L c L-Serine => trp L c L-Tryptophan + h2o c H2O H2O | cytosol | 4.2.1.122, 4.2.1.20 | NP_214915 and NP_216762 | -
ser L c+ind c⇌h2o c+trp L c | ind c Indole + ser L c L-Serine <=> trp L c L-Tryptophan + h2o c H2O H2O | cytosol | - | NP_214915 and NP_216762 | -
atp c+trnatrp c+trp L c→amp c+ppi c+trptrna c | trp L c L-Tryptophan + atp c ATP C10H12N5O13P3 + trnatrp c TRNA(Trp) => amp c AMP C10H12N5O7P + ppi c Diphosphate + trptrna c L-Tryptophanyl-tRNA(Trp) | cytosol | 6.1.1.2 | NP_216295 | -
3ig3p c+ser L c→g3p c+h2o c+trp L c | ser L c L-Serine + 3ig3p c C'-(3-Indolyl)-glycerol 3-phosphate => g3p c Glyceraldehyde 3-phosphate + trp L c L-Tryptophan + h2o c H2O H2O | cytosol | 4.2.1.20 | NP_214915 and NP_216762 | -
3ig3p c→g3p c+ind c | 3ig3p c C'-(3-Indolyl)-glycerol 3-phosphate => ind c Indole + g3p c Glyceraldehyde 3-phosphate | cytosol | - | NP_214915 and NP_216762 | -
kdo2lipid4L c+myrsACP c→ACP c+lipa c | kdo2lipid4L c KDO(2)-lipid IV(A) with laurate + myrsACP c Myristoyl-ACP (n-C14:0ACP) => lipa c KDO(2)-lipid (A) + ACP c Acyl carrier protein | cytosol | 2.3.1.243 | - | -
myrsACP c+kdo2lipid4Ln c→ACP c+lipan c | kdo2lipid4Ln c KDO(2)-lipid IV(A) with laurate (glucosediaminyl) + myrsACP c Myristoyl-ACP (n-C14:0ACP) => ACP c Acyl carrier protein + lipan c KDO(2)-lipid (A) (glucosediaminyl) | cytosol | - | - | -
frdp c+5.0ipdp c→octdp c+5.0ppi c | frdp c Farnesyl diphosphate + 5 ipdp c Isopentenyl diphosphate => 5 ppi c Diphosphate + octdp c All-trans-Octaprenyl diphosphate | cytosol | 2.5.1.90 | NP_217610 or NP_215341 or NP_216091 | -
frdp c+7.0ipdp c→7.0ppi c+decdp c | frdp c Farnesyl diphosphate + 7 ipdp c Isopentenyl diphosphate => 7 ppi c Diphosphate + decdp c All trans Decaprenyl diphosphate | cytosol | 2.5.1.91 | NP_217847 or NP_214978 | -
ipdp c+decdp c→ppi c+udcpdp c | decdp c All trans Decaprenyl diphosphate + ipdp c Isopentenyl diphosphate => ppi c Diphosphate + udcpdp c Undecaprenyl diphosphate | cytosol | - | NP_217847 or NP_214978 | -
10fthf c+h2o c→for c+h c+thf c | h2o c H2O H2O + 10fthf c 10-Formyltetrahydrofolate => for c Formate + h c H+ + thf c 5,6,7,8-Tetrahydrofolate | cytosol | 3.5.1.10 | YP_177962 | -
ametam c+ptrc c→5mta c+h c+spmd c | ametam c S-Adenosylmethioninamine + ptrc c Putrescine => h c H+ + spmd c Spermidine + 5mta c 5-Methylthioadenosine | cytosol | 2.5.1.16 | - | -
prpp c+ura c→ppi c+ump c | ura c Uracil + prpp c 5-Phospho-alpha-D-ribose 1-diphosphate => ppi c Diphosphate + ump c UMP C9H11N2O9P | cytosol | 2.4.2.9 | NP_217748 or NP_215703 | -
atp c+ump c⇌adp c+udp c | atp c ATP C10H12N5O13P3 + ump c UMP C9H11N2O9P <=> adp c ADP C10H12N5O10P2 + udp c UDP C9H11N2O12P2 | cytosol | 2.7.4.22, 2.7.4.14, 2.7.4.4 | NP_218386 | -
fald c+gthrd c⇌hmgth c | fald c Formaldehyde + gthrd c Reduced glutathione <=> hmgth c Hydroxymethylglutathione | cytosol | 4.4.1.22 | - | -
h2o c+4gudbd c→h c+4gudbutn c+nh3 c | 4gudbd_c_4 Guanidinobutanamide C5H13N4O + h2o c H2O H2O => h c H+ + 4gudbutn_c_4 Guanidinobutanoate C5H11N3O2 + nh3 c Ammonia | cytosol | - | NP_215598 or NP_214742 or YP_177932 or NP_217650 | -
12mgdg181 9 c⇌mgdg181 9 c | 12mgdg181_9_c_3-D-glucosyl-1,2-Diacylglycerol (n-C18 1) <=> mgdg181 9 c 1,2-Diacyl-3-beta-D-galactosyl-sn-glycerol (n-C18 1) | cytosol | - | - | -
h2o c+pgp181 c→pg181 c+pi c | pgp181 c Phosphatidylglycerophosphate (dioctadec-11-enoyl, n-C18:1) + h2o c H2O H2O => pi c Phosphate + pg181 c Phosphatidylglycerol (dioctadec-11-enoyl, n-C18:1) | cytosol | 3.1.3.27 | - | -
anhm4p c+h2o c→ala D c+anhm3p c | anhm4p c 1,6-anhydrous-N-Acetylmuramyl-tetrapeptide + h2o c H2O H2O => anhm3p c 1,6-anhydrous-N-Acetylmuramyl-tripeptide + ala D c D-Alanine | cytosol | - | - | -
atp c+didp c⇌adp c+ditp c | didp c DIDP; 2'-deoxyinosine-5'-diphosphate(3-) + atp c ATP C10H12N5O13P3 <=> ditp c DITP(4-) + adp c ADP C10H12N5O10P2 | cytosol | 2.7.4.6 | NP_215477 | -
ditp c+h2o c→dimp c+h c+ppi c | ditp c DITP(4-) + h2o c H2O H2O => h c H+ + dimp c DIMP C10H12N4O7P + ppi c Diphosphate | cytosol | 3.6.1.66 | NP_217543 | -
h2o c+5pg35pg c→2.0gmp c+h c | 5pg35pg c 5-Phosphoguanylyl(3->5)guanosine + h2o c H2O H2O => h c H+ + 2 gmp c GMP C10H12N5O8P | cytosol | - | - | -
acgam c+atp c→acgam6p c+adp c+h c | acgam c N-Acetyl-D-glucosamine + atp c ATP C10H12N5O13P3 => adp c ADP C10H12N5O10P2 + h c H+ + acgam6p c N-Acetyl-D-glucosamine 6-phosphate | cytosol | 2.7.1.59 | - | -
h x+hco3 x⇌h2co3 x | hco3 x Bicarbonate + h x H+ <=> h2co3_x_Carbonic acid | peroxisome/glyoxysome | - | - | -
4abz c+2ahhmd c→dhpt c+ppi c | 4abz c 4-Aminobenzoate + 2ahhmd c 2 Amino 4 hydroxy 6 hydroxymethyl 7 8 dihydropteridine diphosphate C7H8N5O8P2 => dhpt c Dihydropteroate + ppi c Diphosphate | cytosol | 2.5.1.15 | NP_215370 | -
12mgdg180 c⇌mgdg180 c | 12mgdg180_c_3-D-glucosyl-1,2-Diacylglycerol (n-C18 0) <=> mgdg180 c 1,2-Diacyl-3-beta-D-galactosyl-sn-glycerol (n-C18 0) | cytosol | - | - | -
h2o c+xtp c→h c+ppi c+xmp c | xtp c XTP + h2o c H2O H2O => h c H+ + ppi c Diphosphate + xmp c Xanthosine 5'-phosphate | cytosol | 3.6.1.66 | NP_217543 | -
h2o c+pgp184 6 9 12 15 c→pi c+pg184 6 9 12 15 c | pgp184 6 9 12 15 c Phosphatidylglycerophosphate (dioctadec-6-9-12-15-tetraenoyl, n-C18 4) + h2o c H2O H2O => pi c Phosphate + pg184 6 9 12 15 c Phosphatidylglycerol (dioctadec-6-9-12-15-tetraenoyl, n-C18 4) | cytosol | - | - | -
atp c+trnatyr c+tyr L c→amp c+ppi c+tyrtrna c | trnatyr c TRNA(Tyr) + tyr L c L-Tyrosine + atp c ATP C10H12N5O13P3 => amp c AMP C10H12N5O7P + tyrtrna c L-Tyrosyl-tRNA(Tyr) + ppi c Diphosphate | cytosol | 6.1.1.1 | NP_216866 | -
h2o p+udcpdp p→h p+pi p+udcpp p | udcpdp p Undecaprenyl diphosphate + h2o p H2O H2O => h p H+ + udcpp p Undecaprenyl phosphate + pi p Phosphate | periplasm | - | NP_216301 | -
12dgr161 c+h2o c+udpsq c→h c+udp c+sqdg161 c | 12dgr161 c 1,2-Diacyl-sn-glycerol (dihexadec-9-enoyl, n-C16:1) + udpsq c UDP-6-sulfoquinovose + h2o c H2O H2O => h c H+ + sqdg161 c Sulfoquinovosyldiacylglycerol (n-C16 1) + udp c UDP C9H11N2O12P2 | cytosol | - | NP_216032 | -
atp c+dtdp c⇌adp c+dttp c | dtdp c DTDP C10H13N2O11P2 + atp c ATP C10H12N5O13P3 <=> adp c ADP C10H12N5O10P2 + dttp c DTTP C10H13N2O14P3 | cytosol | 2.7.4.6 | NP_215477 | -
12mgdg161 c⇌mgdg161 c | 12mgdg161_c_3-D-glucosyl-1,2-Diacylglycerol (n-C16 1) <=> mgdg161 c 1,2-Diacyl-3-beta-D-galactosyl-sn-glycerol (n-C16 1) | cytosol | - | - | -
gtp c+h2o c→ahdt c+for c+h c | h2o c H2O H2O + gtp c GTP C10H12N5O14P3 => for c Formate + h c H+ + ahdt c 2-Amino-4-hydroxy-6-(erythro-1,2,3-trihydroxypropyl)dihydropteridine triphosphate | cytosol | 3.5.4.16 | NP_215173 | -